# Biosynthesis of amino acids - Paraburkholderia tropica
KEGG pathway ptro01230
Organism: Paraburkholderia tropica (Prokaryotes > Bacteria > Betaproteobacteria > Paraburkholderia)
Projected from a reference pathway through KEGG orthologs, so not all of it need apply to this organism.
Only part of this genome's gene assignments is listed here.
Class: Pathway map

## Valine/isoleucine biosynthesis, pyruvate => valine / 2-oxobutanoate => isoleucine (module M00019, complete in this genome)
(1) Pyruvate => (S)-2-Acetolactate. (S)-2-Acetolactate + CO2 <=> 2 Pyruvate (R00226, EC 2.2.1.6). Catalysed by acetolactate synthase I/II/III large subunit: G5S35_04370, G5S35_04760, G5S35_14360, G5S35_28085, G5S35_30275, G5S35_32845; acetolactate synthase I/III small subunit: ilvN (G5S35_04765).
(2) (S)-2-Acetolactate <=> 3-Hydroxy-3-methyl-2-oxobutanoic acid (R05071, EC 1.1.1.86). Catalysed by ketol-acid reductoisomerase: ilvC (G5S35_04770).
(3) 3-Hydroxy-3-methyl-2-oxobutanoic acid => (R)-2,3-Dihydroxy-3-methylbutanoate. (R)-2,3-Dihydroxy-3-methylbutanoate + NADP+ <=> 3-Hydroxy-3-methyl-2-oxobutanoic acid + NADPH + H+ (R04440, EC 1.1.1.86). Catalysed by ketol-acid reductoisomerase: ilvC.
- Alternative to steps 2-3: (S)-2-Acetolactate => (R)-2,3-Dihydroxy-3-methylbutanoate. (R)-2,3-Dihydroxy-3-methylbutanoate + NADP+ <=> (S)-2-Acetolactate + NADPH + H+ (R04439, EC 1.1.1.86). Catalysed by ketol-acid reductoisomerase: ilvC.
(4) (R)-2,3-Dihydroxy-3-methylbutanoate => 3-Methyl-2-oxobutanoic acid. (R)-2,3-Dihydroxy-3-methylbutanoate <=> 3-Methyl-2-oxobutanoic acid + H2O (R04441, EC 4.2.1.9). Catalysed by dihydroxy-acid dehydratase: ilvD (G5S35_03440), ilvD (G5S35_34355).
(5) 3-Methyl-2-oxobutanoic acid <=> L-Valine. L-Valine + 2-Oxoglutarate <=> 3-Methyl-2-oxobutanoic acid + L-Glutamate (R01214, EC 2.6.1.42). Catalysed by branched-chain amino acid aminotransferase: G5S35_28795.
(6) New starting compound: 2-Oxobutanoate => (S)-2-Aceto-2-hydroxybutanoate. Pyruvate + 2-Oxobutanoate <=> (S)-2-Aceto-2-hydroxybutanoate + CO2 (R08648, EC 2.2.1.6). Catalysed by acetolactate synthase I/II/III large subunit: G5S35_04370, G5S35_04760, G5S35_14360, G5S35_28085, G5S35_30275, G5S35_32845; acetolactate synthase I/III small subunit: ilvN.
(7) (S)-2-Aceto-2-hydroxybutanoate <=> (R)-3-Hydroxy-3-methyl-2-oxopentanoate (R05069, EC 1.1.1.86). Catalysed by ketol-acid reductoisomerase: ilvC.
(8) (R)-3-Hydroxy-3-methyl-2-oxopentanoate => (R)-2,3-Dihydroxy-3-methylpentanoate. (R)-2,3-Dihydroxy-3-methylpentanoate + NADP+ <=> (R)-3-Hydroxy-3-methyl-2-oxopentanoate + NADPH + H+ (R05068, EC 1.1.1.86). Catalysed by ketol-acid reductoisomerase: ilvC.
(9) (R)-2,3-Dihydroxy-3-methylpentanoate => (S)-3-Methyl-2-oxopentanoic acid. (R)-2,3-Dihydroxy-3-methylpentanoate <=> (S)-3-Methyl-2-oxopentanoic acid + H2O (R05070, EC 4.2.1.9). Catalysed by dihydroxy-acid dehydratase: ilvD.
(10) (S)-3-Methyl-2-oxopentanoic acid <=> L-Isoleucine. L-Isoleucine + 2-Oxoglutarate <=> (S)-3-Methyl-2-oxopentanoic acid + L-Glutamate (R02199, EC 2.6.1.42). Catalysed by branched-chain amino acid aminotransferase: G5S35_28795.

## Lysine biosynthesis, succinyl-DAP pathway, aspartate => lysine (module M00016, complete in this genome)
(1) L-Aspartate => 4-Phospho-L-aspartate. ATP + L-Aspartate <=> ADP + 4-Phospho-L-aspartate (R00480, EC 2.7.2.4). Catalysed by aspartate kinase: G5S35_06215.
(2) 4-Phospho-L-aspartate => L-Aspartate 4-semialdehyde. L-Aspartate 4-semialdehyde + Orthophosphate + NADP+ <=> 4-Phospho-L-aspartate + NADPH + H+ (R02291, EC 1.2.1.11). Catalysed by aspartate-semialdehyde dehydrogenase: asd (G5S35_22050), asd (G5S35_38080).
(3) L-Aspartate 4-semialdehyde => (2S,4S)-4-Hydroxy-2,3,4,5-tetrahydrodipicolinate. L-Aspartate 4-semialdehyde + Pyruvate <=> (2S,4S)-4-Hydroxy-2,3,4,5-tetrahydrodipicolinate + H2O (R10147, EC 4.3.3.7). Catalysed by 4-hydroxy-tetrahydrodipicolinate synthase: G5S35_06010, G5S35_18100, dapA (G5S35_19325), G5S35_22935, G5S35_28915.
(4) (2S,4S)-4-Hydroxy-2,3,4,5-tetrahydrodipicolinate => 2,3,4,5-Tetrahydrodipicolinate. 2,3,4,5-Tetrahydrodipicolinate + NAD+ + H2O <=> (2S,4S)-4-Hydroxy-2,3,4,5-tetrahydrodipicolinate + NADH + H+ (R04198, EC 1.17.1.8). Catalysed by 4-hydroxy-tetrahydrodipicolinate reductase: dapB (G5S35_01865). Alternatively: 2,3,4,5-Tetrahydrodipicolinate + NADP+ + H2O <=> (2S,4S)-4-Hydroxy-2,3,4,5-tetrahydrodipicolinate + NADPH + H+ (R04199, EC 1.17.1.8). Catalysed by 4-hydroxy-tetrahydrodipicolinate reductase: dapB.
(5) 2,3,4,5-Tetrahydrodipicolinate => N-Succinyl-2-L-amino-6-oxoheptanedioate. Succinyl-CoA + 2,3,4,5-Tetrahydrodipicolinate + H2O <=> CoA + N-Succinyl-2-L-amino-6-oxoheptanedioate (R04365, EC 2.3.1.117). Catalysed by 2,3,4,5-tetrahydropyridine-2,6-dicarboxylate N-succinyltransferase: dapD (G5S35_06440), G5S35_38955.
(6) N-Succinyl-2-L-amino-6-oxoheptanedioate => N-Succinyl-LL-2,6-diaminoheptanedioate. N-Succinyl-LL-2,6-diaminoheptanedioate + 2-Oxoglutarate <=> N-Succinyl-2-L-amino-6-oxoheptanedioate + L-Glutamate (R04475, EC 2.6.1.17). Catalysed by acetylornithine/N-succinyldiaminopimelate aminotransferase: G5S35_11115; N-succinyldiaminopimelate aminotransferase: G5S35_06445.
(7) N-Succinyl-LL-2,6-diaminoheptanedioate => LL-2,6-Diaminoheptanedioate. N-Succinyl-LL-2,6-diaminoheptanedioate + H2O <=> Succinate + LL-2,6-Diaminoheptanedioate (R02734, EC 3.5.1.18). Catalysed by succinyl-diaminopimelate desuccinylase: dapE (G5S35_06430), G5S35_22895, G5S35_24260.
(8) LL-2,6-Diaminoheptanedioate <=> meso-2,6-Diaminoheptanedioate (R02735, EC 5.1.1.7). Catalysed by diaminopimelate epimerase: dapF (G5S35_00340).
(9) meso-2,6-Diaminoheptanedioate => L-Lysine. meso-2,6-Diaminoheptanedioate <=> L-Lysine + CO2 (R00451, EC 4.1.1.20). Catalysed by diaminopimelate decarboxylase: lysA (G5S35_13225), G5S35_31190.

## Histidine biosynthesis, PRPP => histidine (module M00026, complete in this genome)
(1) 5-Phospho-alpha-D-ribose 1-diphosphate => 1-(5-Phospho-D-ribosyl)-ATP. 1-(5-Phospho-D-ribosyl)-ATP + Diphosphate <=> ATP + 5-Phospho-alpha-D-ribose 1-diphosphate (R01071, EC 2.4.2.17). Catalysed by ATP phosphoribosyltransferase: G5S35_13045; ATP phosphoribosyltransferase regulatory subunit: G5S35_06095.
(2) 1-(5-Phospho-D-ribosyl)-ATP => Phosphoribosyl-AMP. 1-(5-Phospho-D-ribosyl)-ATP + H2O <=> Phosphoribosyl-AMP + Diphosphate (R04035, EC 3.6.1.31). Catalysed by phosphoribosyl-ATP pyrophosphohydrolase: G5S35_13005.
(3) Phosphoribosyl-AMP => 5-(5-Phospho-D-ribosylaminoformimino)-1-(5-phosphoribosyl)-imidazole-4-carboxamide. Phosphoribosyl-AMP + H2O <=> 5-(5-Phospho-D-ribosylaminoformimino)-1-(5-phosphoribosyl)-imidazole-4-carboxamide (R04037, EC 3.5.4.19). Catalysed by phosphoribosyl-AMP cyclohydrolase: hisI (G5S35_13010).
(4) 5-(5-Phospho-D-ribosylaminoformimino)-1-(5-phosphoribosyl)-imidazole-4-carboxamide <=> N-(5'-Phospho-D-1'-ribulosylformimino)-5-amino-1-(5''-phospho-D-ribosyl)-4-imidazolecarboxamide (R04640, EC 5.3.1.16). Catalysed by phosphoribosylformimino-5-aminoimidazole carboxamide ribotide isomerase: hisA (G5S35_13020).
(5) N-(5'-Phospho-D-1'-ribulosylformimino)-5-amino-1-(5''-phospho-D-ribosyl)-4-imidazolecarboxamide => D-erythro-1-(Imidazol-4-yl)glycerol 3-phosphate. N-(5'-Phospho-D-1'-ribulosylformimino)-5-amino-1-(5''-phospho-D-ribosyl)-4-imidazolecarboxamide + L-Glutamine <=> D-erythro-1-(Imidazol-4-yl)glycerol 3-phosphate + 1-(5'-Phosphoribosyl)-5-amino-4-imidazolecarboxamide + L-Glutamate (R04558, EC 4.3.2.10). Catalysed by imidazole glycerol-phosphate synthase subunit HisF: hisF (G5S35_13015); imidazole glycerol-phosphate synthase subunit HisH: hisH (G5S35_13025).
(6) D-erythro-1-(Imidazol-4-yl)glycerol 3-phosphate => 3-(Imidazol-4-yl)-2-oxopropyl phosphate. D-erythro-1-(Imidazol-4-yl)glycerol 3-phosphate <=> 3-(Imidazol-4-yl)-2-oxopropyl phosphate + H2O (R03457, EC 4.2.1.19). Catalysed by imidazoleglycerol-phosphate dehydratase: hisB (G5S35_13030).
(7) 3-(Imidazol-4-yl)-2-oxopropyl phosphate => L-Histidinol phosphate. L-Histidinol phosphate + 2-Oxoglutarate <=> 3-(Imidazol-4-yl)-2-oxopropyl phosphate + L-Glutamate (R03243, EC 2.6.1.9). Catalysed by histidinol-phosphate aminotransferase: G5S35_01460, G5S35_10470, G5S35_13035.
(8) L-Histidinol phosphate => L-Histidinol. L-Histidinol phosphate + H2O <=> L-Histidinol + Orthophosphate (R03013, EC 3.1.3.15). Catalysed by histidinol-phosphatase: hisN (G5S35_16370).
(9) L-Histidinol => L-Histidinal. L-Histidinol + NAD+ <=> L-Histidinal + NADH + H+ (R03012, EC 1.1.1.23). Catalysed by histidinol dehydrogenase: hisD (G5S35_13040).
(10) L-Histidinal => L-Histidine. L-Histidinal + H2O + NAD+ <=> L-Histidine + NADH + H+ (R01163, EC 1.1.1.23). Catalysed by histidinol dehydrogenase: hisD.

## Shikimate pathway, phosphoenolpyruvate + erythrose-4P => chorismate (module M00022, complete in this genome)
(1) Phosphoenolpyruvate + D-Erythrose 4-phosphate => 2-Dehydro-3-deoxy-D-arabino-heptonate 7-phosphate. Phosphoenolpyruvate + D-Erythrose 4-phosphate + H2O <=> 2-Dehydro-3-deoxy-D-arabino-heptonate 7-phosphate + Orthophosphate (R01826, EC 2.5.1.54). Catalysed by 3-deoxy-7-phosphoheptulonate synthase: aroG (G5S35_02395), G5S35_15055.
(2) 2-Dehydro-3-deoxy-D-arabino-heptonate 7-phosphate => 3-Dehydroquinate. 2-Dehydro-3-deoxy-D-arabino-heptonate 7-phosphate <=> 3-Dehydroquinate + Orthophosphate (R03083, EC 4.2.3.4). Catalysed by 3-dehydroquinate synthase: aroB (G5S35_13180).
(3) 3-Dehydroquinate => 3-Dehydroshikimate. 3-Dehydroquinate <=> 3-Dehydroshikimate + H2O (R03084, EC 4.2.1.10). Catalysed by 3-dehydroquinate dehydratase I: G5S35_36055; 3-dehydroquinate dehydratase II: aroQ (G5S35_12390), aroQ (G5S35_31770), aroQ (G5S35_36575).
(4) 3-Dehydroshikimate => Shikimate. Shikimate + NADP+ <=> 3-Dehydroshikimate + NADPH + H+ (R02413, EC 1.1.1.25). Catalysed by shikimate dehydrogenase: aroE (G5S35_12360), aroE (G5S35_31775).
(5) Shikimate => Shikimate 3-phosphate. ATP + Shikimate <=> ADP + Shikimate 3-phosphate (R02412, EC 2.7.1.71). Catalysed by shikimate kinase: G5S35_13185.
(6) Shikimate 3-phosphate => 5-O-(1-Carboxyvinyl)-3-phosphoshikimate. Phosphoenolpyruvate + Shikimate 3-phosphate <=> Orthophosphate + 5-O-(1-Carboxyvinyl)-3-phosphoshikimate (R03460, EC 2.5.1.19). Catalysed by 3-phosphoshikimate 1-carboxyvinyltransferase: aroA (G5S35_10460).
(7) 5-O-(1-Carboxyvinyl)-3-phosphoshikimate => Chorismate. 5-O-(1-Carboxyvinyl)-3-phosphoshikimate <=> Chorismate + Orthophosphate (R01714, EC 4.2.3.5). Catalysed by chorismate synthase: aroC (G5S35_05350).

## Tryptophan biosynthesis, chorismate => tryptophan (module M00023, complete in this genome)
(1) Chorismate => Anthranilate. Chorismate + Ammonia <=> Anthranilate + Pyruvate + H2O (R00985, EC 4.1.3.27). Catalysed by anthranilate synthase component I: G5S35_12765; anthranilate synthase component II: G5S35_12770. Alternatively: Chorismate + L-Glutamine <=> Anthranilate + Pyruvate + L-Glutamate (R00986, EC 4.1.3.27). Catalysed by anthranilate synthase component I: G5S35_12765; anthranilate synthase component II: G5S35_12770.
(2) Anthranilate => N-(5-Phospho-D-ribosyl)anthranilate. N-(5-Phospho-D-ribosyl)anthranilate + Diphosphate <=> Anthranilate + 5-Phospho-alpha-D-ribose 1-diphosphate (R01073, EC 2.4.2.18). Catalysed by anthranilate phosphoribosyltransferase: trpD (G5S35_12775).
(3) N-(5-Phospho-D-ribosyl)anthranilate <=> 1-(2-Carboxyphenylamino)-1-deoxy-D-ribulose 5-phosphate (R03509, EC 5.3.1.24). Catalysed by phosphoribosylanthranilate isomerase: G5S35_22065.
(4) 1-(2-Carboxyphenylamino)-1-deoxy-D-ribulose 5-phosphate => Indoleglycerol phosphate. 1-(2-Carboxyphenylamino)-1-deoxy-D-ribulose 5-phosphate <=> Indoleglycerol phosphate + CO2 + H2O (R03508, EC 4.1.1.48). Catalysed by indole-3-glycerol phosphate synthase: trpC (G5S35_12780).
(5) Indoleglycerol phosphate => L-Tryptophan. L-Serine + Indoleglycerol phosphate <=> L-Tryptophan + D-Glyceraldehyde 3-phosphate + H2O (R02722, EC 4.2.1.20). Catalysed by tryptophan synthase alpha chain: G5S35_22080; tryptophan synthase beta chain: trpB (G5S35_22070).

## Ornithine biosynthesis, glutamate => ornithine (module M00028, complete in this genome)
(1) L-Glutamate => N-Acetyl-L-glutamate. Acetyl-CoA + L-Glutamate <=> CoA + N-Acetyl-L-glutamate (R00259, EC 2.3.1.1). Catalysed by glutamate N-acetyltransferase / amino-acid N-acetyltransferase: argJ (G5S35_12565); amino-acid N-acetyltransferase: argA (G5S35_05660).
(2) N-Acetyl-L-glutamate => N-Acetyl-L-glutamate 5-phosphate. ATP + N-Acetyl-L-glutamate <=> ADP + N-Acetyl-L-glutamate 5-phosphate (R02649, EC 2.7.2.8). Catalysed by acetylglutamate kinase: argB (G5S35_00280).
(3) N-Acetyl-L-glutamate 5-phosphate => N-Acetyl-L-glutamate 5-semialdehyde. N-Acetyl-L-glutamate 5-semialdehyde + Orthophosphate + NADP+ <=> N-Acetyl-L-glutamate 5-phosphate + NADPH + H+ (R03443, EC 1.2.1.38). Catalysed by N-acetyl-gamma-glutamyl-phosphate reductase: argC (G5S35_13635), argC (G5S35_18275).
(4) N-Acetyl-L-glutamate 5-semialdehyde => N-Acetylornithine. N-Acetylornithine + 2-Oxoglutarate <=> N-Acetyl-L-glutamate 5-semialdehyde + L-Glutamate (R02283, EC 2.6.1.11). Catalysed by acetylornithine/N-succinyldiaminopimelate aminotransferase: G5S35_11115.
(5) N-Acetylornithine => L-Ornithine. N-Acetylornithine + H2O <=> Acetate + L-Ornithine (R00669, EC 3.5.1.16). Catalysed by acetylornithine deacetylase: argE (G5S35_07505), argE (G5S35_27485), argE (G5S35_28345). Alternatively: N-Acetylornithine + L-Glutamate <=> L-Ornithine + N-Acetyl-L-glutamate (R02282, EC 2.3.1.35). Catalysed by glutamate N-acetyltransferase / amino-acid N-acetyltransferase: argJ.

## Glycolysis, core module involving three-carbon compounds (module M00002, complete in this genome)
(1) Glycerone phosphate <=> D-Glyceraldehyde 3-phosphate. D-Glyceraldehyde 3-phosphate <=> Glycerone phosphate (R01015, EC 5.3.1.1). Catalysed by triosephosphate isomerase (TIM): G5S35_04815.
(2) D-Glyceraldehyde 3-phosphate <=> 3-Phospho-D-glyceroyl phosphate. D-Glyceraldehyde 3-phosphate + Orthophosphate + NAD+ <=> 3-Phospho-D-glyceroyl phosphate + NADH + H+ (R01061, EC 1.2.1.12). Catalysed by glyceraldehyde 3-phosphate dehydrogenase (phosphorylating): gap (G5S35_01850).
(3) 3-Phospho-D-glyceroyl phosphate <=> 3-Phospho-D-glycerate. ATP + 3-Phospho-D-glycerate <=> ADP + 3-Phospho-D-glyceroyl phosphate (R01512, EC 2.7.2.3). Catalysed by phosphoglycerate kinase: G5S35_11870.
(4) 3-Phospho-D-glycerate <=> 2-Phospho-D-glycerate. 2-Phospho-D-glycerate <=> 3-Phospho-D-glycerate (R01518, EC 5.4.2.11). Catalysed by 2,3-bisphosphoglycerate-dependent phosphoglycerate mutase: gpmA (G5S35_01235); 2,3-bisphosphoglycerate-dependent phosphoglycerate mutase: G5S35_02035.
(5) 2-Phospho-D-glycerate <=> Phosphoenolpyruvate. 2-Phospho-D-glycerate <=> Phosphoenolpyruvate + H2O (R00658, EC 4.2.1.11). Catalysed by enolase 1/2/3: eno (G5S35_05950).
(6) Phosphoenolpyruvate => Pyruvate. ATP + Pyruvate <=> ADP + Phosphoenolpyruvate (R00200, EC 2.7.1.40). Catalysed by pyruvate kinase: pyk (G5S35_11860).

## Threonine biosynthesis, aspartate => homoserine => threonine (module M00018, complete in this genome)
(1) L-Aspartate => 4-Phospho-L-aspartate. Reaction R00480 (G5S35_06215), as in step 1 of module M00016.
(2) 4-Phospho-L-aspartate => L-Aspartate 4-semialdehyde. Reaction R02291 (asd), as in step 2 of module M00016.
(3) L-Aspartate 4-semialdehyde => L-Homoserine. L-Homoserine + NAD+ <=> L-Aspartate 4-semialdehyde + NADH + H+ (R01773, EC 1.1.1.3). Catalysed by homoserine dehydrogenase: G5S35_07845. Alternatively: L-Homoserine + NADP+ <=> L-Aspartate 4-semialdehyde + NADPH + H+ (R01775, EC 1.1.1.3). Catalysed by homoserine dehydrogenase: G5S35_07845.
(4) L-Homoserine => O-Phospho-L-homoserine. ATP + L-Homoserine <=> ADP + O-Phospho-L-homoserine (R01771, EC 2.7.1.39). Catalysed by homoserine kinase type II: G5S35_22465.
(5) O-Phospho-L-homoserine => L-Threonine. O-Phospho-L-homoserine + H2O <=> L-Threonine + Orthophosphate (R01466, EC 4.2.3.1). Catalysed by threonine synthase: G5S35_07840.

## Pentose phosphate pathway, non-oxidative phase, fructose-6P => ribose-5P (module M00007, complete in this genome)
(1) D-Fructose 6-phosphate + D-Glyceraldehyde 3-phosphate <=> D-Erythrose 4-phosphate + D-Xylulose 5-phosphate (R01067, EC 2.2.1.1). Catalysed by transketolase: tkt (G5S35_01845), G5S35_24955, G5S35_24960, tkt (G5S35_28735), G5S35_38240, G5S35_38245.
(2) D-Erythrose 4-phosphate + D-Fructose 6-phosphate <=> Sedoheptulose 7-phosphate + D-Glyceraldehyde 3-phosphate. Sedoheptulose 7-phosphate + D-Glyceraldehyde 3-phosphate <=> D-Erythrose 4-phosphate + D-Fructose 6-phosphate (R08575, EC 2.2.1.2). Catalysed by transaldolase: tal (G5S35_04275).
(3) Sedoheptulose 7-phosphate + D-Glyceraldehyde 3-phosphate <=> D-Ribose 5-phosphate + D-Xylulose 5-phosphate (R01641, EC 2.2.1.1). Catalysed by transketolase: tkt, G5S35_24955, G5S35_24960, G5S35_38240, G5S35_38245.
(4) D-Xylulose 5-phosphate <=> D-Ribulose 5-phosphate. D-Ribulose 5-phosphate <=> D-Xylulose 5-phosphate (R01529, EC 5.1.3.1). Catalysed by ribulose-phosphate 3-epimerase: rpe (G5S35_12755).
(5) D-Ribulose 5-phosphate <=> D-Ribose 5-phosphate. D-Ribose 5-phosphate <=> D-Ribulose 5-phosphate (R01056, EC 5.3.1.6). Catalysed by ribose 5-phosphate isomerase A: rpiA (G5S35_08510).

## Serine biosynthesis, glycerate-3P => serine (module M00020, complete in this genome)
(1) 3-Phospho-D-glycerate <=> 3-Phosphonooxypyruvate. 3-Phospho-D-glycerate + NAD+ <=> 3-Phosphonooxypyruvate + NADH + H+ (R01513, EC 1.1.1.95). Catalysed by D-3-phosphoglycerate dehydrogenase / 2-oxoglutarate reductase: G5S35_00090, G5S35_23870, G5S35_31520, G5S35_34160.
(2) 3-Phosphonooxypyruvate <=> O-Phospho-L-serine. O-Phospho-L-serine + 2-Oxoglutarate <=> 3-Phosphonooxypyruvate + L-Glutamate (R04173, EC 2.6.1.52). Catalysed by phosphoserine aminotransferase: serC (G5S35_10480), serC (G5S35_24280).
(3) O-Phospho-L-serine => L-Serine. O-Phospho-L-serine + H2O <=> L-Serine + Orthophosphate (R00582, EC 3.1.3.3). Catalysed by phosphoserine phosphatase: serB (G5S35_07575).

## Phenylalanine biosynthesis, chorismate => phenylpyruvate => phenylalanine (module M00024, complete in this genome)
(1) Chorismate <=> Prephenate (R01715, EC 5.4.99.5). Catalysed by chorismate mutase: G5S35_10660; chorismate mutase / prephenate dehydratase: pheA (G5S35_10475).
(2) Prephenate => Phenylpyruvate. Prephenate <=> Phenylpyruvate + H2O + CO2 (R01373, EC 4.2.1.51, 4.2.1.91). Catalysed by cyclohexadienyl dehydratase: G5S35_14385; chorismate mutase / prephenate dehydratase: pheA.
(3) Phenylpyruvate => L-Phenylalanine. L-Phenylalanine + 2-Oxoglutarate <=> Phenylpyruvate + L-Glutamate (R00694, EC 2.6.1.1, 2.6.1.57, 2.6.1.9). Catalysed by aspartate aminotransferase: G5S35_18245, G5S35_24245; histidinol-phosphate aminotransferase: G5S35_01460, G5S35_10470, G5S35_13035; aromatic-amino-acid transaminase: G5S35_06635, G5S35_09540.

## Tyrosine biosynthesis, chorismate => HPP => tyrosine (module M00025, complete in this genome)
(1) Chorismate => Prephenate. Reaction R01715 (G5S35_10660, pheA), as in step 1 of module M00024.
(2) Prephenate => 3-(4-Hydroxyphenyl)pyruvate. Prephenate + NAD+ <=> 3-(4-Hydroxyphenyl)pyruvate + CO2 + NADH + H+ (R01728, EC 1.3.1.12). Catalysed by prephenate dehydrogenase: G5S35_10465.
(3) 3-(4-Hydroxyphenyl)pyruvate => L-Tyrosine. L-Tyrosine + 2-Oxoglutarate <=> 3-(4-Hydroxyphenyl)pyruvate + L-Glutamate (R00734, EC 2.6.1.1, 2.6.1.57, 2.6.1.9). Catalysed by aspartate aminotransferase: G5S35_18245, G5S35_24245; histidinol-phosphate aminotransferase: G5S35_01460, G5S35_10470, G5S35_13035; aromatic-amino-acid transaminase: G5S35_06635, G5S35_09540.

## Citrate cycle, first carbon oxidation, oxaloacetate => 2-oxoglutarate (module M00010, complete in this genome)
(1) Oxaloacetate + Acetyl-CoA => Citrate. Citrate + CoA <=> Acetyl-CoA + H2O + Oxaloacetate (R00351, EC 2.3.3.1, 2.3.3.5). Catalysed by citrate synthase: G5S35_09245, G5S35_11360, gltA (G5S35_15305), gltA (G5S35_21985), G5S35_32565, G5S35_38620; 2-methylcitrate synthase: prpC (G5S35_18660).
(2) Citrate => Isocitrate. Citrate <=> cis-Aconitate + H2O (R01325, EC 4.2.1.3). Catalysed by aconitate hydratase A / 2-methylisocitrate dehydratase: acnA (G5S35_21930). Then: Isocitrate <=> cis-Aconitate + H2O (R01900, EC 4.2.1.3). Catalysed by aconitate hydratase A / 2-methylisocitrate dehydratase: acnA. Alternatively: Citrate <=> Isocitrate (R01324, EC 4.2.1.3). Catalysed by aconitate hydratase A / 2-methylisocitrate dehydratase: acnA.
(3) Isocitrate => 2-Oxoglutarate. Isocitrate + NADP+ <=> Oxalosuccinate + NADPH + H+ (R01899, EC 1.1.1.42). Catalysed by isocitrate dehydrogenase: icd (G5S35_11280), G5S35_31920. Then: Oxalosuccinate <=> 2-Oxoglutarate + CO2 (R00268, EC 1.1.1.42). Catalysed by isocitrate dehydrogenase: icd, G5S35_31920. Alternatively: Isocitrate + NADP+ <=> 2-Oxoglutarate + CO2 + NADPH + H+ (R00267, EC 1.1.1.42). Catalysed by isocitrate dehydrogenase: icd, G5S35_31920.

## Proline biosynthesis, glutamate => proline (module M00015, complete in this genome)
(1) L-Glutamate => L-Glutamyl 5-phosphate. ATP + L-Glutamate <=> ADP + L-Glutamyl 5-phosphate (R00239, EC 2.7.2.11). Catalysed by glutamate 5-kinase: G5S35_12490.
(2) L-Glutamyl 5-phosphate => L-Glutamate 5-semialdehyde. L-Glutamate 5-semialdehyde + Orthophosphate + NADP+ <=> L-Glutamyl 5-phosphate + NADPH + H+ (R03313, EC 1.2.1.41). Catalysed by glutamate-5-semialdehyde dehydrogenase: G5S35_01895.
(3) L-Glutamate 5-semialdehyde => (S)-1-Pyrroline-5-carboxylate. L-Glutamate 5-semialdehyde <=> (S)-1-Pyrroline-5-carboxylate + H2O (R03314). Non-enzymatic.
(4) (S)-1-Pyrroline-5-carboxylate => L-Proline. L-Proline + NADP+ <=> (S)-1-Pyrroline-5-carboxylate + NADPH + H+ (R01251, EC 1.5.1.2). Catalysed by pyrroline-5-carboxylate reductase: G5S35_02245.

## Arginine biosynthesis, ornithine => arginine (module M00844, complete in this genome)
(1) Carbamoyl phosphate + L-Ornithine => L-Citrulline. Carbamoyl phosphate + L-Ornithine <=> Orthophosphate + L-Citrulline (R01398, EC 2.1.3.3). Catalysed by ornithine carbamoyltransferase: argF (G5S35_11460), G5S35_29940.
(2) L-Citrulline + L-Aspartate => N-(L-Arginino)succinate. ATP + L-Citrulline + L-Aspartate <=> AMP + Diphosphate + N-(L-Arginino)succinate (R01954, EC 6.3.4.5). Catalysed by argininosuccinate synthase: G5S35_11465.
(3) N-(L-Arginino)succinate => L-Arginine + Fumarate. N-(L-Arginino)succinate <=> Fumarate + L-Arginine (R01086, EC 4.3.2.1). Catalysed by argininosuccinate lyase: argH (G5S35_03640).

## Methionine biosynthesis, aspartate => homoserine => methionine (module M00017, partly present)
(1) L-Aspartate => 4-Phospho-L-aspartate. Reaction R00480 (G5S35_06215), as in step 1 of module M00016.
(2) 4-Phospho-L-aspartate => L-Aspartate 4-semialdehyde. Reaction R02291 (asd), as in step 2 of module M00016.
(3) L-Aspartate 4-semialdehyde => L-Homoserine. Reaction R01773 (G5S35_07845), as in step 3 of module M00018. Alternatively: Reaction R01775 (G5S35_07845), as in step 3 of module M00018.
(4) L-Homoserine => O-Succinyl-L-homoserine. Succinyl-CoA + L-Homoserine <=> CoA + O-Succinyl-L-homoserine (R01777, EC 2.3.1.46). Catalysed by homoserine O-acetyltransferase/O-succinyltransferase: G5S35_00260.
(5) O-Succinyl-L-homoserine => L-Cystathionine. Reaction R03260.
(6) From the product of step 3: L-Homoserine => O-Phospho-L-homoserine. Reaction R01771 (G5S35_22465), as in step 4 of module M00018.
(7) O-Phospho-L-homoserine => L-Cystathionine. Reaction R13363.
(8) L-Cystathionine => L-Homocysteine. L-Cystathionine + H2O <=> L-Homocysteine + Ammonia + Pyruvate (R01286, EC 4.4.1.13). Catalysed by cysteine-S-conjugate beta-lyase: G5S35_07580.
(9) L-Homocysteine => L-Methionine. 5-Methyltetrahydrofolate + L-Homocysteine <=> Tetrahydrofolate + L-Methionine (R00946, EC 2.1.1.13). Catalysed by 5-methyltetrahydrofolate--homocysteine methyltransferase: metH (G5S35_00855), G5S35_00860. Alternatively: 5-Methyltetrahydropteroyltri-L-glutamate + L-Homocysteine <=> Tetrahydropteroyltri-L-glutamate + L-Methionine (R04405, EC 2.1.1.14). Catalysed by 5-methyltetrahydropteroyltriglutamate--homocysteine methyltransferase: G5S35_22960, metE (G5S35_32570).

## Isoleucine biosynthesis, pyruvate => 2-oxobutanoate (module M00535, partly present)
(1) Pyruvate => (R)-2-Methylmalate. Reaction R07399.
(2) (R)-2-Methylmalate => 2-Methylmaleate. (R)-2-Methylmalate <=> 2-Methylmaleate + H2O (R03896, EC 4.2.1.35). Catalysed by 3-isopropylmalate/(R)-2-methylmalate dehydratase large subunit: leuC (G5S35_22035); 3-isopropylmalate/(R)-2-methylmalate dehydratase small subunit: leuD (G5S35_22040).
(3) 2-Methylmaleate => D-erythro-3-Methylmalate. 2-Methylmaleate + H2O <=> D-erythro-3-Methylmalate (R03898, EC 4.2.1.35). Catalysed by 3-isopropylmalate/(R)-2-methylmalate dehydratase large subunit: leuC; 3-isopropylmalate/(R)-2-methylmalate dehydratase small subunit: leuD.
(4) D-erythro-3-Methylmalate => 2-Oxobutanoate. 2-Oxobutanoate + CO2 + NADH + H+ <=> D-erythro-3-Methylmalate + NAD+ (R00994, EC 1.1.1.85). Catalysed by 3-isopropylmalate dehydrogenase: leuB (G5S35_22045).

## Further reactions
- N-Acetyl-L-citrulline => L-Citrulline. N-Acetyl-L-citrulline + H2O <=> Acetate + L-Citrulline (R09107, EC 3.5.1.16). Catalysed by acetylornithine deacetylase: argE.
- L-Threonine => 2-Oxobutanoate. L-Threonine <=> 2-Oxobutanoate + Ammonia (R00996, EC 4.3.1.19). Catalysed by threonine dehydratase: G5S35_07510, ilvA (G5S35_12340), G5S35_24235, ilvA (G5S35_33485).
- L-Methionine => S-Adenosyl-L-methionine. Orthophosphate + Diphosphate + S-Adenosyl-L-methionine <=> ATP + L-Methionine + H2O (R00177, EC 2.5.1.6). Catalysed by S-adenosylmethionine synthetase: G5S35_00350.
- S-Adenosyl-L-homocysteine => S-Ribosyl-L-homocysteine. S-Adenosyl-L-homocysteine + H2O <=> S-Ribosyl-L-homocysteine + Adenine (R00194, EC 3.2.2.9). Catalysed by adenosylhomocysteine nucleosidase: G5S35_05260.
- D-Fructose 1,6-bisphosphate <=> D-Glyceraldehyde 3-phosphate. D-Fructose 1,6-bisphosphate <=> Glycerone phosphate + D-Glyceraldehyde 3-phosphate (R01068, EC 4.1.2.13). Catalysed by fructose-bisphosphate aldolase, class I: G5S35_15840; fructose-bisphosphate aldolase, class II: G5S35_11855.
- Prephenate => L-Arogenate. Oxaloacetate + L-Arogenate <=> L-Aspartate + Prephenate (R01731, EC 2.6.1.57). Catalysed by aromatic-amino-acid transaminase: G5S35_06635, G5S35_09540.
- L-Arogenate => L-Phenylalanine. L-Arogenate <=> L-Phenylalanine + H2O + CO2 (R00691, EC 4.2.1.51, 4.2.1.91). Catalysed by cyclohexadienyl dehydratase: G5S35_14385; chorismate mutase / prephenate dehydratase: pheA.
- L-Serine => O-Acetyl-L-serine. L-Serine + Acetyl-CoA <=> O-Acetyl-L-serine + CoA (R00586, EC 2.3.1.30). Catalysed by serine O-acetyltransferase: cysE (G5S35_06170), G5S35_16310, G5S35_28370.
- D-Ribose 5-phosphate => 5-Phospho-alpha-D-ribose 1-diphosphate. ATP + D-Ribose 5-phosphate <=> AMP + 5-Phospho-alpha-D-ribose 1-diphosphate (R01049, EC 2.7.6.1). Catalysed by ribose-phosphate pyrophosphokinase: G5S35_01475.
- 3-Methyl-2-oxobutanoic acid => alpha-Isopropylmalate. alpha-Isopropylmalate + CoA <=> Acetyl-CoA + 3-Methyl-2-oxobutanoic acid + H2O (R01213, EC 2.3.3.13). Catalysed by 2-isopropylmalate synthase: leuA (G5S35_01415), G5S35_04785.
- alpha-Isopropylmalate => (2R,3S)-3-Isopropylmalate. (2R,3S)-3-Isopropylmalate <=> alpha-Isopropylmalate (R10170, EC 4.2.1.33). Catalysed by 3-isopropylmalate/(R)-2-methylmalate dehydratase large subunit: leuC; 3-isopropylmalate/(R)-2-methylmalate dehydratase small subunit: leuD.
- (2R,3S)-3-Isopropylmalate => 4-Methyl-2-oxopentanoate. (2R,3S)-3-Isopropylmalate + NAD+ <=> 4-Methyl-2-oxopentanoate + CO2 + NADH + H+ (R10052, EC 1.1.1.85). Catalysed by 3-isopropylmalate dehydrogenase: leuB.
- L-Aspartate <=> Oxaloacetate. L-Aspartate + 2-Oxoglutarate <=> Oxaloacetate + L-Glutamate (R00355, EC 2.6.1.1). Catalysed by aspartate aminotransferase: G5S35_18245, G5S35_24245.
- L-Aspartate => L-Alanine. L-Aspartate <=> L-Alanine + CO2 (R00397, EC 4.1.1.12). Catalysed by aspartate 4-decarboxylase: G5S35_02720.
- L-Glutamate => L-Glutamine. ATP + L-Glutamate + Ammonia <=> ADP + Orthophosphate + L-Glutamine (R00253, EC 6.3.1.2). Catalysed by glutamine synthetase: glnA (G5S35_05695), G5S35_20565, G5S35_36285.
- L-Glutamine => L-Glutamate. 2 L-Glutamate + NADP+ <=> L-Glutamine + 2-Oxoglutarate + NADPH + H+ (R00114, EC 1.4.1.13). Catalysed by glutamate synthase (NADPH) large chain: G5S35_13150; glutamate synthase (NADPH) small chain: G5S35_13145.
- L-Threonine <=> Glycine. L-Threonine <=> Glycine + Acetaldehyde (R00751, EC 4.1.2.48). Catalysed by threonine aldolase: G5S35_18090, ltaE (G5S35_20190), G5S35_38055.
- Glycine <=> L-Serine. 5,10-Methylenetetrahydrofolate + Glycine + H2O <=> Tetrahydrofolate + L-Serine (R00945, EC 2.1.2.1). Catalysed by glycine hydroxymethyltransferase: G5S35_11530, G5S35_22665, G5S35_28875.
- L-Serine => Pyruvate. L-Serine <=> Pyruvate + Ammonia (R00220, EC 4.3.1.17, 4.3.1.19). Catalysed by L-serine dehydratase: G5S35_14355, G5S35_22625; threonine dehydratase: G5S35_07510, ilvA, G5S35_24235.
- 2-Oxoglutarate <=> L-Glutamate. L-Alanine + 2-Oxoglutarate <=> Pyruvate + L-Glutamate (R00258, EC 2.6.1.2). Catalysed by alanine-synthesizing transaminase: G5S35_07850.
- (S)-1-Pyrroline-5-carboxylate => L-Proline. L-Proline + NAD+ <=> (S)-1-Pyrroline-5-carboxylate + NADH + H+ (R01248, EC 1.5.1.2). Catalysed by pyrroline-5-carboxylate reductase: G5S35_02245.
- L-Phenylalanine => L-Tyrosine. Tetrahydrobiopterin + L-Phenylalanine + Oxygen <=> Dihydrobiopterin + L-Tyrosine + H2O (R01795, EC 1.14.16.1). Catalysed by phenylalanine-4-hydroxylase: G5S35_14545.
- O-Acetyl-L-serine => S-Sulfo-L-cysteine. O-Acetyl-L-serine + Thiosulfate <=> S-Sulfo-L-cysteine + Acetate (R03132, EC 2.5.1.144). Catalysed by S-sulfo-L-cysteine synthase (O-acetyl-L-serine-dependent): cysM (G5S35_10410).
- L-Histidinol => L-Histidine. L-Histidinol + 2 NAD+ + H2O <=> L-Histidine + 2 NADH + 2 H+ (R01158, EC 1.1.1.23). Catalysed by histidinol dehydrogenase: hisD.
- L-Leucine <=> 4-Methyl-2-oxopentanoate. L-Leucine + 2-Oxoglutarate <=> 4-Methyl-2-oxopentanoate + L-Glutamate (R01090, EC 2.6.1.42). Catalysed by branched-chain amino acid aminotransferase: G5S35_28795.

## Modules complete in this genome
- Valine/isoleucine biosynthesis, pyruvate => valine / 2-oxobutanoate => isoleucine (M00019)
- Serine biosynthesis, glycerate-3P => serine (M00020)
- Shikimate pathway, phosphoenolpyruvate + erythrose-4P => chorismate (M00022)
- Tryptophan biosynthesis, chorismate => tryptophan (M00023)
- Phenylalanine biosynthesis, chorismate => phenylpyruvate => phenylalanine (M00024)
- Tyrosine biosynthesis, chorismate => HPP => tyrosine (M00025)
- Histidine biosynthesis, PRPP => histidine (M00026)
- Ornithine biosynthesis, glutamate => ornithine (M00028)
- Citrate cycle, first carbon oxidation, oxaloacetate => 2-oxoglutarate (M00010)
- Glycolysis, core module involving three-carbon compounds (M00002)
- PRPP biosynthesis, ribose-5P => PRPP (M00005)
- Pentose phosphate pathway, non-oxidative phase, fructose-6P => ribose-5P (M00007)
- Proline biosynthesis, glutamate => proline (M00015)
- Lysine biosynthesis, succinyl-DAP pathway, aspartate => lysine (M00016)
- Threonine biosynthesis, aspartate => homoserine => threonine (M00018)
- Isoleucine biosynthesis, threonine => 2-oxobutanoate => isoleucine (M00570)
- Leucine biosynthesis, 2-oxoisovalerate => 2-oxoisocaproate (M00432)
- Arginine biosynthesis, ornithine => arginine (M00844)
